# Phosphatidylcholine Biosynthesis PC(24:0/22:1(13Z)) (SMP0150501, PW152170)

Organism: Bos taurus
Category: Metabolite Pathway / Metabolic
Propagated by homology from SMP0015019

## Summary
Phosphatidylcholines (PC) are a class of phospholipids that incorporate a phosphocholine headgroup into a diacylglycerol backbone. They are the most abundant phospholipid in eukaryotic cell membranes and has both structural and signalling roles. In eukaryotes, there exist two phosphatidylcholine biosynthesis pathways: the Kennedy pathway and the methylation pathway. The Kennedy pathway begins with the direct phosphorylation of free choline into phosphocholine followed by conversion into CDP-choline and subsequently phosphatidylcholine. It is the major synthesis route in animals. The methylation pathway involves the 3 successive methylations of phosphatidylethanolamine to form phosphatidylcholine. The first reaction of the Kennedy pathway involves the cytosol-localized enzyme choline/ethanolamine kinase catalyzing the conversion of choline into phosphocholine. Second, choline-phosphate cytidylyltransferase, localized to the endoplasmic reticulum membrane, catalyzes the conversion of phosphocholine to CDP-choline. Last, choline/ethanolaminephosphotransferase catalyzes phosphatidylcholine biosynthesis from CDP-choline. It requires either magnesium or manganese ions as cofactors. A parallel Kennedy pathway forms phosphatidylethanolamine from ethanolamine - the only difference being a different enzyme, ethanolamine-phosphate cytidylyltransferase, catalyzing the second step. Phosphatidylethanolamine is also synthesized from phosphatidylserine in the mitochondrial membrane by phosphatidylserine decarboxylase. Phosphatidylethanolamine funnels into the methylation pathway in which phosphatidylethanolamine N-methyltransferase (PEMT) then catalyzes three sequential N-methylation steps to convert phosphatidylethanolamine to phosphatidylcholine. PEMT uses S-adenosyl-L-methionine as a methyl donor.

## Reactions among these elements
1. Ethanolamine + Adenosine triphosphate => O-Phosphoethanolamine + Adenosine diphosphate + Hydrogen Ion; catalysed by Choline/ethanolamine kinase
2. Cytidine triphosphate + O-Phosphoethanolamine => Pyrophosphate + CDP-ethanolamine; catalysed by Ethanolamine-phosphate cytidylyltransferase (PCYT2)
3. CDP-ethanolamine + DG(24:0/22:1(13Z)/0:0) => Cytidine monophosphate + PE(24:0/22:1(13Z)); catalysed by Choline/ethanolaminephosphotransferase
4. S-Adenosylmethionine + PE(24:0/22:1(13Z)) => S-Adenosylhomocysteine + PE-NMe(24:0/22:1(13Z)); catalysed by Phosphatidylethanolamine N-methyltransferase
5. PE-NMe(24:0/22:1(13Z)) + S-Adenosylmethionine => PE-NMe2(24:0/22:1(13Z)) + S-Adenosylhomocysteine; catalysed by Phosphatidylethanolamine N-methyltransferase
6. S-Adenosylmethionine + PE-NMe2(24:0/22:1(13Z)) => S-Adenosylhomocysteine + PC(24:0/22:1(13Z)); catalysed by Phosphatidylethanolamine N-methyltransferase
7. Choline + Adenosine triphosphate => Phosphorylcholine + Adenosine diphosphate; catalysed by Choline/ethanolamine kinase
8. Phosphorylcholine + Cytidine triphosphate + Hydrogen Ion => CDP-Choline + Pyrophosphate; catalysed by Choline-phosphate cytidylyltransferase (PCYT2)
9. CDP-Choline + DG(24:0/22:1(13Z)/0:0) => Cytidine monophosphate + Hydrogen Ion + PC(24:0/22:1(13Z)); catalysed by Choline/ethanolaminephosphotransferase
10. Phosphorylcholine => CDP-Choline; catalysed by Choline-phosphate cytidylyltransferase A (PCYT2)
11. PS(24:0/22:1(13Z)) => PE(24:0/22:1(13Z)) + Carbon dioxide; catalysed by Phosphatidylserine decarboxylase

## Proteins
Ethanolamine-phosphate cytidylyltransferase (PCYT2, Q5EA75); Phosphatidylethanolamine N-methyltransferase (PEMT, Q7YRH6); Choline-phosphate cytidylyltransferase; Choline/ethanolamine kinase; Choline/EthanolaminePhosphoTransferase

## Genes in the diagram
CHKA, CHPT1

## Metabolites
Adenosine diphosphate; Adenosine triphosphate; Carbon dioxide; CDP-Choline; CDP-ethanolamine; Choline; Cytidine monophosphate; Cytidine triphosphate; DG(24:0/22:1(13Z)/0:0); Ethanolamine; Hydrogen Ion; O-Phosphoethanolamine; PC(24:0/22:1(13Z)); PE(24:0/22:1(13Z)); PE-NMe(24:0/22:1(13Z)); PE-NMe2(24:0/22:1(13Z)); Phosphorylcholine; PS(24:0/22:1(13Z)); Pyrophosphate; S-Adenosylhomocysteine; S-Adenosylmethionine

## References
PMID 16305752, PMID 19393038, PMID 6859873